Aminosugar metabolism in Acinetobacter baumannii Naval 83
Subsystem of AGORA2 Acinetobacter baumannii Naval 83, a genome-scale metabolic model of Acinetobacter baumannii Naval 83, version 2.01. It holds 7 reactions and 7 genes.

- D-Fructose 6-phosphate + L-glutamine => D-Glucosamine 6-phosphate + L-glutamate in the cytosol. Glutamine-Fructose-6-Phosphate Transaminase (EC 2.6.1.16), encoded by 903909.3.3854.peg.
- N-Acetyl-D-glucosamine 1-phosphate + H+ + UTP => Diphosphate + UDP-N-acetyl-alpha-D-glucosamine(2-) in the cytosol. UDP-N-Acetylglucosamine Diphosphorylase (EC 2.7.7.23), encoded by 903909.3.3855_5_4.peg.
- UDP-N-acetyl-alpha-D-glucosamine(2-) <=> UDP-N-acetyl-D-mannosamine in the cytosol. UDP-N-acetylglucosamine 2-epimerase (EC 5.1.3.14), encoded by ACINNAV83_RS23640.
- H2O + UDP-N-acetyl-alpha-D-glucosamine(2-) <=> N-acetyl-D-mannosamine + H+ + UDP in the cytosol. UDP-N-acetyl-D-glucosamine 2-epimerase (Hydrolysis) (EC 3.2.1.183, 5.1.3.14, 5.1.3.7), encoded by ACINNAV83_RS23640.
- UDP-N-acetyl-alpha-D-glucosamine(2-) <=> UDP-N-acetyl-D-galactosamine(2-) in the cytosol. UDP-N-Acetylglucosamine 4-Epimerase (EC 5.1.3.7), encoded by ACINNAV83_RS22870 or ACINNAV83_RS11780.
- (R)-3-Hydroxytetradecanoyl-[acyl-carrier protein] + UDP-N-acetyl-alpha-D-glucosamine(2-) <=> acyl carrier protein + UDP-3-O-(3-hydroxytetradecanoyl)-N-acetylglucosamine in the cytosol. UDP-N-acetylglucosamine acyltransferase (EC 2.3.1.129), encoded by ACINNAV83_RS11660.
- Phosphoenolpyruvate + UDP-N-acetyl-alpha-D-glucosamine(2-) <=> phosphate + UDP-N-acetyl-3-O-(1-carboxyvinyl)-D-glucosamine in the cytosol. UDP-N-acetylglucosamine 1-carboxyvinyltransferase (EC 2.5.1.7), encoded by ACINNAV83_RS14215.